One subsystem of Latilactobacillus_curvatus_ELA214060_testmultiplegenomes (TheMEMOLab/SalmonMicrobialGenomeAtlas_SMGA), a genome-scale metabolic model of Latilactobacillus curvatus: 3 reactions and 3 genes.

1. Acylyl-CoA reductase
   proton + Nicotinamide adenine dinucleotide phosphate - reduced + acryloyl-CoA(4-) <=> Nicotinamide adenine dinucleotide phosphate + Propanoyl-CoA  (cytosol)
   Genes: Latilactobacillus_curvatus_ELA214060__testmultiplegenomes.RAST.CDS.615

2. Phosphate acetyltransferase, EC 2.3.1.222, 2.3.1.8
   hydrogenphosphate + Propanoyl-CoA => Coenzyme A + Propanoyl phosphate  (cytosol)
   Genes: Latilactobacillus_curvatus_ELA214060__testmultiplegenomes.RAST.CDS.594

3. 2-Oxobutanoate formate lyase, EC 2.3.1, 2.3.1.54
   2-Oxobutanoate + Coenzyme A => Formate + Propanoyl-CoA  (cytosol)
   Genes: Latilactobacillus_curvatus_ELA214060__testmultiplegenomes.RAST.CDS.483

Genes: Latilactobacillus_curvatus_ELA214060__testmultiplegenomes.RAST.CDS.615, Latilactobacillus_curvatus_ELA214060__testmultiplegenomes.RAST.CDS.483, Latilactobacillus_curvatus_ELA214060__testmultiplegenomes.RAST.CDS.594

Subsystem: Propanoate metabolism